Path2Models BMID000000141211: Tryptophan metabolism
Organism: Staphylococcus lugdunensis (strain HKU09-01)
11 reactions and 11 genes.
The model assigns no subsystems; reactions are grouped by the KEGG pathway of their KEGG reaction, so a group may be only a fragment of its pathway. Arrows are two-way because the pipeline did not curate directions.

- CoA + acetoacetyl-CoA(4-) ⇌ 2 acetyl-CoA(4-) in the intracellular. Acetyl-CoA:acetyl-CoA C-acetyltransferase (EC 2.3.1.16, 2.3.1.9), encoded by SLGD_00447 or SLGD_01667.
- 2 H(+) + 2 hydrogen peroxide + 2 superoxide + Cinnavalininate ⇌ 2 3-hydroxyanthranilate + 4 dioxygen in the intracellular. R02670 (EC 1.11.1.21, 1.11.1.6), encoded by SLGD_01564.
- H(+) + (5-hydroxyindol-3-yl)acetate + hydrogen peroxide ⇌ (5-hydroxyindol-3-yl)acetaldehyde + H2O + dioxygen in the intracellular. 5-hydroxyindoleacetaldehyde:oxygen oxidoreductase (EC 1.2.3.1), encoded by SLGD_00902 or SLGD_01007.
- 2 H(+) + NADH(2-) + (5-hydroxyindol-3-yl)acetate ⇌ (5-hydroxyindol-3-yl)acetaldehyde + H2O + NAD(+) in the intracellular. 5-Hydroxyindoleacetaldehyde:NAD+ oxidoreductase (EC 1.2.1.3), encoded by SLGD_00902 or SLGD_01007 or MetaCyc_GHG4_901_MONOMER or MetaCyc_GHG4_1005_MONOMER.
- CoA + 2-oxoadipate(2-) + NAD(+) ⇌ NADH(2-) + CO(2) + glutaryl-CoA(5-) in the intracellular. 2-oxoadipate dehydrogenase complex (EC 1.2.1.52, 1.2.4.2, 1.8.1.4, 2.3.1.61), encoded by SLGD_01507.
- H(+) + 3-(indol-3-yl)pyruvate ⇌ CO(2) + indole-3-acetaldehyde in the intracellular. 3-(indol-3-yl)pyruvate carboxy-lyase [(2-indol-3-yl)acetaldehyde-forming] (EC 4.1.1.43, 4.1.1.74), encoded by SLGD_00204.
- 2 H(+) + cis,cis-2-amino-3-(3-oxoprop-1-enyl)but-2-enedioate ⇌ CO(2) + 2-aminomuconic 6-semialdehyde in the intracellular. 2-Amino-3-carboxymuconate semialdehyde carboxy-lyase (EC 4.1.1.45), encoded by MetaCyc_GHG4_1425_MONOMER.
- H2O + indole-3-acetaldehyde + NAD(+) ⇌ 2 H(+) + NADH(2-) + indole-3-acetate in the intracellular. Indole-3-acetaldehyde:NAD+ oxidoreductase (EC 1.2.1.3), encoded by SLGD_00902 or SLGD_01007 or MetaCyc_GHG4_901_MONOMER or MetaCyc_GHG4_1005_MONOMER.
- H2O + indole-3-acetamide ⇌ NH4(+) + indole-3-acetate in the intracellular. Indole-3-acetamide amidohydrolase (EC 3.5.1.4), encoded by MetaCyc_GHG4_985_MONOMER.
- H2O + crotonoyl-CoA(4-) ⇌ (S)-3-hydroxybutanoyl-CoA(4-) in the intracellular. (S)-3-Hydroxybutanoyl-CoA hydro-lyase (EC 4.2.1.-, 4.2.1.116, 4.2.1.17, 4.2.1.55), no gene assigned.
- H2O + quinolinate(2-) ⇌ cis,cis-2-amino-3-(3-oxoprop-1-enyl)but-2-enedioate in the intracellular. R04293, no gene assigned.